# Cardiolipin Biosynthesis CL(16:1(9Z)/16:1(9Z)/18:1(11Z)/18:1(11Z)) (SMP0083954, PW084972)

Organism: Caenorhabditis elegans
Category: Metabolic

## Description
Cardiolipin (CL) is an important component of the inner mitochondrial membrane where it constitutes about 20% of the total lipid composition. It is essential for the optimal function of numerous enzymes that are involved in mitochondrial energy metabolism (Wikipedia). Cardiolipin biosynthesis occurs mainly in the mitochondria, but there also exists an alternative synthesis route for CDP-diacylglycerol that takes place in the endoplasmic reticulum. This second route may supplement this pathway. All membrane-localized enzymes are coloured dark green in the image. First, dihydroxyacetone phosphate (or glycerone phosphate) from glycolysis is used by the cytosolic enzyme glycerol-3-phosphate dehydrogenase [NAD(+)] to synthesize sn-glycerol 3-phosphate. Second, the mitochondrial outer membrane enzyme glycerol-3-phosphate acyltransferase esterifies an acyl-group to the sn-1 position of sn-glycerol 3-phosphate to form 1-acyl-sn-glycerol 3-phosphate (lysophosphatidic acid or LPA). Third, the enzyme 1-acyl-sn-glycerol-3-phosphate acyltransferase converts LPA into phosphatidic acid (PA or 1,2-diacyl-sn-glycerol 3-phosphate) by esterifying an acyl-group to the sn-2 position of the glycerol backbone. PA is then transferred to the inner mitochondrial membrane to continue cardiolipin synthesis. Fourth, magnesium-dependent phosphatidate cytidylyltransferase catalyzes the conversion of PA into CDP-diacylglycerol. Fifth, CDP-diacylglycerol--glycerol-3-phosphate 3-phosphatidyltransferase synthesizes phosphatidylglycerophosphate (PGP). Sixth, phosphatidylglycerophosphatase and protein-tyrosine phosphatase dephosphorylates PGP to form phosphatidylglycerol (PG). Last, cardiolipin synthase catalyzes the synthesis of cardiolipin by transferring a phosphatidyl group from a second CDP-diacylglycerol to PG.

## Steps
1. NADH + Dihydroxyacetone phosphate + Hydrogen Ion => NAD + Glycerol 3-phosphate; catalyst: Glycerol-3-phosphate dehydrogenase [NAD(+)], cytoplasmic (gpdh-2)
2. Palmitoleyl-CoA + Glycerol 3-phosphate => Coenzyme A + LPA(16:1(9Z)/0:0); catalyst: Probable glycerol-3-phosphate acyltransferase, mitochondrial (acl-6)
3. LPA(16:1(9Z)/0:0) + Palmitoleyl-CoA => Coenzyme A + PA(16:1(9Z)/16:1(9Z)); catalyst: Putative 1-acyl-sn-glycerol-3-phosphate acyltransferase acl-1 (acl-1)
4. Transport: PA(16:1(9Z)/16:1(9Z)) [Mitochondrial Outer Membrane] => PA(16:1(9Z)/16:1(9Z)) [Mitochondrial Inner Membrane]
5. Cytidine triphosphate + PA(16:1(9Z)/16:1(9Z)) => CDP-DG(16:1(9Z)/16:1(9Z)) + Pyrophosphate; catalyst: Phosphatidate cytidylyltransferase (cdgs-1); EC 2.7.7.41
6. CDP-DG(16:1(9Z)/16:1(9Z)) + Glycerol 3-phosphate => Cytidine monophosphate + PGP(16:1(9Z)/16:1(9Z)); catalyst: CDP-diacylglycerol--glycerol-3-phosphate 3-phosphatidyltransferase (pgs-1); EC 2.7.8.5
7. PGP(16:1(9Z)/16:1(9Z)) + Water => PG(16:1(9Z)/16:1(9Z)) + Phosphate; catalyst: Uncharacterized protein (F13D11.3)
8. PG(16:1(9Z)/16:1(9Z)) + CDP-DG(18:1(11Z)/18:1(11Z)) => Cytidine monophosphate + CL(16:1(9Z)/16:1(9Z)/18:1(11Z)/18:1(11Z)); catalyst: Probable cardiolipin synthase (CMP-forming) (crls-1)

## Linked pathways
Glycolysis via Dihydroxyacetone phosphate

## Proteins
Probable glycerol-3-phosphate dehydrogenase 2 (gpdh-2, P34517); Probable cardiolipin synthase (CMP-forming) (crls-1, O01916); Uncharacterized protein (F13D11.3, Q19388); CDP-diacylglycerol--glycerol-3-phosphate 3-phosphatidyltransferase (pgs-1, Q9BL79); Phosphatidate cytidylyltransferase (cdgs-1, P53439); Putative 1-acyl-sn-glycerol-3-phosphate acyltransferase acl-1 (acl-1, Q93841); Probable glycerol-3-phosphate acyltransferase, mitochondrial (acl-6, Q22949)

## Metabolites
CDP-DG(16:1(9Z)/16:1(9Z)); CDP-DG(18:1(11Z)/18:1(11Z)); CL(16:1(9Z)/16:1(9Z)/18:1(11Z)/18:1(11Z)); Coenzyme A; Cytidine monophosphate; Cytidine triphosphate; Dihydroxyacetone phosphate; Glycerol 3-phosphate; Hydrogen Ion; LPA(16:1(9Z)/0:0); NAD; NADH; PA(16:1(9Z)/16:1(9Z)); PG(16:1(9Z)/16:1(9Z)); PGP(16:1(9Z)/16:1(9Z)); Palmitoleyl-CoA; Phosphate; Pyrophosphate; Water